Glyoxylate and dicarboxylate metabolism in Dehalococcoides ethenogenes (strain 195)
Subsystem of Path2Models BMID000000141418, a genome-scale metabolic model of Dehalococcoides ethenogenes (strain 195). It holds 13 reactions and 17 genes.
The model assigns no subsystems; reactions are grouped by the KEGG pathway of their KEGG reaction, so a group may be only a fragment of its pathway. Arrows are two-way because the pipeline did not curate directions.

1. L-Glutamate:ammonia ligase (ADP-forming), EC 6.3.1.2
   H(+) + L-glutamine zwitterion + ADP + phosphate <-> NH4(+) + ATP + L-glutamate  (intracellular)
   Genes: DET_RS05810 [DET1123] or MetaCyc_GJNF_1124_MONOMER
   KEGG R00253

2. L-glutamate:ferredoxin oxidoreductase (transaminating), EC 1.4.7.1
   2 H(+) + 2 reduced ferredoxin + 2-oxoglutarate + L-glutamine zwitterion <-> 2 oxidized ferredoxin + 2 L-glutamate  (intracellular)
   Genes: MetaCyc_GJNF_1129_MONOMER
   KEGG R00021

3. glycine synthase, EC 1.4.4.2, 1.8.1.4, 2.1.2.10
   glycine + (6S)-5,6,7,8-tetrahydrofolate + NAD(+) <-> NADH(2-) + CO(2) + NH4(+) + (6R)-5,10-methylenetetrahydrofolate  (intracellular)
   Genes: MetaCyc_GJNF_733_MONOMER
   KEGG R01221

4. Formate:NAD+ oxidoreductase, EC 1.2.1.2
   formate + NAD(+) <-> NADH(2-) + CO(2)  (intracellular)
   Genes: DET_RS00675 [DET0112] or fdnG [DET0187] or MetaCyc_GJNF_186_MONOMER or MetaCyc_GJNF_187_MONOMER
   KEGG R00519

5. Formate:ferricytochrome-b1 oxidoreductase, EC 1.2.2.1
   H(+) + CO(2) + ferrocytochrome b1 <-> formate + ferricytochrome b1  (intracellular)
   Genes: MetaCyc_GJNF_186_MONOMER
   KEGG R03146

6. N-Formyl-L-kynurenine amidohydrolase, EC 3.5.1.9
   H(+) + L-kynurenine zwitterion + formate <-> N-formyl-L-kynurenine zwitterion + H2O  (intracellular)
   Genes: DET_RS03385 [DET0641] or DET_RS03550 [DET0675]
   KEGG R01959

7. 10-Formyltetrahydrofolate amidohydrolase, EC 3.5.1.10
   H2O + 10-formyltetrahydrofolate(2-) <-> H(+) + formate + (6S)-5,6,7,8-tetrahydrofolate  (intracellular)
   Genes: purU [DET1237] or MetaCyc_GJNF_1238_MONOMER
   KEGG R00944

8. 5,10-Methylenetetrahydrofolate:glycine hydroxymethyltransferase, EC 2.1.2.1
   (6R)-5,10-methylenetetrahydrofolate + H2O + glycine <-> L-serine + (6S)-5,6,7,8-tetrahydrofolate  (intracellular)
   Genes: DET_RS02380 [DET0436] or MetaCyc_GJNF_436_MONOMER
   KEGG R00945

9. L-Serine:glyoxylate aminotransferase, EC 2.6.1.45
   L-serine + glyoxylate <-> glycine + 3-hydroxypyruvate  (intracellular)
   Genes: DET_RS02380 [DET0436]
   KEGG R00588

10. (S)-malate:NAD+ oxidoreductase, EC 1.1.1.299, 1.1.1.37, 1.1.1.38
   H(+) + NADH(2-) + oxaloacetate <-> NAD(+) + (S)-malate  (intracellular)
   Genes: mdh [DET0451] or MetaCyc_GJNF_451_MONOMER
   KEGG R00342

11. hydrogen-peroxide:hydrogen-peroxide oxidoreductase, EC 1.11.1.21, 1.11.1.6
   2 H2O + dioxygen <-> 2 hydrogen peroxide  (intracellular)
   KEGG R00009

12. citrate hydro-lyase (cis-aconitate-forming), EC 4.2.1.3, 4.2.1.4
   H2O + cis-aconitate(3-) <-> citrate  (intracellular)
   Genes: MetaCyc_GJNF_448_MONOMER
   KEGG R01325

13. acetyl-CoA:oxaloacetate C-acetyltransferase (thioester-hydrolysing), EC 2.3.3.1, 2.3.3.3, 4.1.3.7
   H2O + acetyl-CoA(4-) + oxaloacetate <-> H(+) + CoA + citrate  (intracellular)
   KEGG R00351

Genes: mdh, MetaCyc_GJNF_451_MONOMER, DET_RS05810, MetaCyc_GJNF_1124_MONOMER, DET_RS02380, MetaCyc_GJNF_436_MONOMER, DET_RS03385, DET_RS03550, purU, MetaCyc_GJNF_1238_MONOMER, DET_RS00675, fdnG, MetaCyc_GJNF_186_MONOMER, MetaCyc_GJNF_187_MONOMER, MetaCyc_GJNF_448_MONOMER, MetaCyc_GJNF_733_MONOMER, MetaCyc_GJNF_1129_MONOMER